One subsystem of 1349.244 (emmamglass/PATHGENN), a genome-scale metabolic model of Streptococcus uberis: 3 reactions and 7 genes.
The model file names no subsystems; reactions are grouped by the subsystem or pathway that their identifiers have in BiGG, VMH, KEGG or MetaCyc, so a group may be only a fragment of its pathway.
Identifiers like sub:SUB1535 are KEGG genes, often of other species, which seem to stand in for this genome's matching genes.

1. ALAR, EC 5.1.1.1
   L-Alanine ⇌ D-Alanine  (cytosol)
   Genes: sub:SUB1535

2. ALAALAr, EC 6.3.2.4
   2 D-Alanine + ATP → ADP + Phosphate + H+ + Ala-Ala  (cytosol)
   Genes: hho:HydHO_0143 or csu:CSUB_C0972 or sub:SUB1257 or snm:SP70585_1137

3. D-Alanine:poly(ribitol phosphate) ligase (AMP-forming), EC 6.1.1.13
   (Ribitol phosphate)n + ATP + D-Alanine ⇌ O-D-Alanyl-poly(ribitol phosphate) + PPi + AMP + H+  (cytosol)
   Genes: sub:SUB1149 or sub:SUB1147

Subsystem: D-Alanine metabolism